One subsystem of AGORA2 Salmonella enterica subsp enterica serovar Agona str 63 H 87, a genome-scale metabolic model of Salmonella enterica subsp enterica serovar Agona str 63 H 87, version 2.01: 19 reactions and 12 genes.

1. 8-amino-7-oxononanoate synthase, EC 2.3.1.47
   L-alanine + H+ + Pimeloyl-CoA <=> 8-Amino-7-oxononanoate + CO2 + CoA  (cytosol)

2. adenosylmethionine-8-amino-7-oxononanoate transaminase, EC 2.6.1.62
   8-Amino-7-oxononanoate + S-Adenosyl-L-methionine <=> S-Adenosyl-4-methylthio-2-oxobutanoate + 7,8-Diaminononanoate  (cytosol)
   Genes: 1265619.3.4126.peg

3. dethiobiotin synthase, EC 6.3.3.3
   ATP + CO2 + 7,8-Diaminononanoate => ADP + Dethiobiotin + 3 H+ + phosphate  (cytosol)
   Genes: 1265619.3.3354.peg or 1265619.3.4122.peg

4. Biotin synthase, EC 2.8.1.6
   S-Adenosyl-L-methionine + Dethiobiotin + Sulfur => Biotin + 5-Deoxyadenosine + H+ + L-methionine  (cytosol)
   Genes: 1265619.3.4125.peg

5. Biotin-amide amidohydrolase
   Biotin amide + H2O <=> Biotin + Ammonium  (cytosol)
   Genes: WP_000789870.1 or SA63_RS19905

6. Biotin sulfoxide reductase, EC 1.-.-.-
   d-biotin d-sulfoxide + H+ + NADH => Biotin + H2O + NAD+  (cytosol)
   Genes: WP_000148467.1 or SA63_RS20810

7. Biotin sulfoxide reductase, EC 1.-.-.-
   d-biotin d-sulfoxide + H+ + NADPH => Biotin + H2O + NADP+  (cytosol)
   Genes: WP_000148467.1 or SA63_RS20810

8. biotin-carboxyl-carrier-protein:carbon-dioxide ligase (ADP-forming)
   Holocarboxylase (biotin covalent bound to Lys residue of apoC) + ATP + Bicarbonate => ADP + Carboxybiotin-carboxyl-carrier protein + H+ + phosphate  (cytosol)
   Genes: (unknown gene and SA63_RS12640 and unknown gene and SA63_RS12645) or WP_000815602.1

9. Biotinidase (Biotin), EC 3.5.1.12
   Biocytin + H2O => Biotin + L-lysine  (cytosol)
   Genes: WP_000789870.1 or SA63_RS19905

10. Malonyl-CoA methyltransferase BioC, EC 2.1.1.197
   S-Adenosyl-L-methionine + Malonyl-CoA => S-Adenosyl-L-homocysteine + Malonyl-CoA methyl ester  (cytosol)

11. Malonyl-CoA condensation catalyzed by FabH
   H+ + Malonyl-[acyl-carrier protein] + Malonyl-CoA methyl ester => 3-ketoglutaryl-ACP methyl ester + CO2 + CoA  (cytosol)

12. 3-ketoacyl-ACP-reductase (FabG)
   3-ketoglutaryl-ACP methyl ester + H+ + NADPH => 3-hydroxyglutaryl-ACP methyl ester + NADP+  (cytosol)

13. 3-hydroxyacyl-ACP-dehydratase (FabZ)
   3-hydroxyglutaryl-ACP methyl ester => Enoylglutaryl-ACP methyl ester + H2O  (cytosol)

14. Enoyl-ACP-reductase (FabI)
   Enoylglutaryl-ACP methyl ester + H+ + NADPH => Glutaryl-ACP methyl ester + NADP+  (cytosol)

15. Glutaryl-ACP condensation catalyzed by FabB or FabF
   Glutaryl-ACP methyl ester + H+ + Malonyl-[acyl-carrier protein] => 3-ketopimeloyl-ACP methyl ester + acyl carrier protein + CO2  (cytosol)

16. 3-ketoacyl-ACP-reductase (FabG)
   3-ketopimeloyl-ACP methyl ester + H+ + NADPH => 3-hydroxypimeloyl-ACP methyl ester + NADP+  (cytosol)

17. 3-hydroxyacyl-ACP-dehydratase (FabZ)
   3-hydroxypimeloyl-ACP methyl ester => Enoylpimeloyl-ACP methyl ester + H2O  (cytosol)

18. Enoyl-ACP-reductase (FabI)
   Enoylpimeloyl-ACP methyl ester + H+ + NADPH => NADP+ + Pimeloyl-ACP methyl ester  (cytosol)

19. Cleavage of ester from pimeloyl-ACP methyl ester (BioH), EC 3.1.1.85
   H2O + Pimeloyl-ACP methyl ester => H+ + methanol + Pimeloyl-ACP  (cytosol)
   Genes: 1265619.3.1668_4.peg

Genes: 1265619.3.4126.peg, WP_000789870.1, SA63_RS19905, WP_000148467.1, SA63_RS20810, SA63_RS12640, SA63_RS12645, WP_000815602.1, 1265619.3.4125.peg, 1265619.3.3354.peg, 1265619.3.4122.peg, 1265619.3.1668_4.peg

Subsystem: Biotin metabolism